Cardiolipin Biosynthesis CL(a-13:0/i-14:0/18:0/i-22:0) (PW591367)

Organism: Bos taurus
Category: Metabolic
Propagated by homology from PW397051

Description
Cardiolipin (CL) is an important component of the inner mitochondrial membrane where it constitutes about 20% of the total lipid composition. It is essential for the optimal function of numerous enzymes that are involved in mitochondrial energy metabolism (Wikipedia). Cardiolipin biosynthesis occurs mainly in the mitochondria, but there also exists an alternative synthesis route for CDP-diacylglycerol that takes place in the endoplasmic reticulum. This second route may supplement this pathway. All membrane-localized enzymes are coloured dark green in the image. First, dihydroxyacetone phosphate (or glycerone phosphate) from glycolysis is used by the cytosolic enzyme glycerol-3-phosphate dehydrogenase [NAD(+)] to synthesize sn-glycerol 3-phosphate. Second, the mitochondrial outer membrane enzyme glycerol-3-phosphate acyltransferase esterifies an acyl-group to the sn-1 position of sn-glycerol 3-phosphate to form 1-acyl-sn-glycerol 3-phosphate (lysophosphatidic acid or LPA). Third, the enzyme 1-acyl-sn-glycerol-3-phosphate acyltransferase converts LPA into phosphatidic acid (PA or 1,2-diacyl-sn-glycerol 3-phosphate) by esterifying an acyl-group to the sn-2 position of the glycerol backbone. PA is then transferred to the inner mitochondrial membrane to continue cardiolipin synthesis. Fourth, magnesium-dependent phosphatidate cytidylyltransferase catalyzes the conversion of PA into CDP-diacylglycerol. Fifth, CDP-diacylglycerol--glycerol-3-phosphate 3-phosphatidyltransferase synthesizes phosphatidylglycerophosphate (PGP). Sixth, phosphatidylglycerophosphatase and protein-tyrosine phosphatase dephosphorylates PGP to form phosphatidylglycerol (PG). Last, cardiolipin synthase catalyzes the synthesis of cardiolipin by transferring a phosphatidyl group from a second CDP-diacylglycerol to PG. It requires a divalent metal cation cofactor.

Reactions among these elements
1. Dihydroxyacetone phosphate + NADH => Glycerol 3-phosphate + NAD; catalysed by Glycerol-3-phosphate dehydrogenase [NAD(+)], cytoplasmic (GPD1)
2. Anteisotridecanoyl-CoA + Glycerol 3-phosphate => Coenzyme A + LysoPA(a-13:0/0:0); catalysed by Glycerol-3-phosphate acyltransferase
3. LysoPA(a-13:0/0:0) + Isotetradecanoyl-CoA => PA(a-13:0/i-14:0) + Coenzyme A; catalysed by 1-Acyl-sn-glycerol-3-phosphate acyltransferase epsilon
4. Cytidine triphosphate + PA(a-13:0/i-14:0) => Pyrophosphate + CDP-DG(a-13:0/i-14:0); catalysed by Phosphatidate cytidylyltransferase 2
5. CDP-DG(a-13:0/i-14:0) + Glycerol 3-phosphate => PGP(a-13:0/i-14:0) + Cytidine monophosphate; catalysed by CDP-diacylglycerol--glycerol-3-phosphate 3-phosphatidyltransferase, mitochondrial

Proteins
Glycerol-3-phosphate dehydrogenase [NAD(+)], cytoplasmic (GPD1, Q5EA88); Glycerol-3-phosphate dehydrogenase [NAD(+)], cytoplasmic (GPD1, Q2HJE6); Phosphatidate cytidylyltransferase 2 (CDS2, A0JNC1); CDP-diacylglycerol--glycerol-3-phosphate 3-phosphatidyltransferase, mitochondrial (PGS1, Q2KJ28); Glycerol-3-phosphate acyltransferase; 1-Acyl-sn-glycerol-3-phosphate acyltransferase epsilon; Phosphatidylglycerophosphatase and protein-tyrosine phosphatase 1; Cardiolipin synthase

Genes in the diagram
GPAM, AGPAT4, PTPMT1, CRLS1

Metabolites
Anteisotridecanoyl-CoA; CDP-DG(a-13:0/i-14:0); Coenzyme A; Cytidine monophosphate; Cytidine triphosphate; Dihydroxyacetone phosphate; Glycerol 3-phosphate; Hydrogen Ion; Isotetradecanoyl-CoA; LysoPA(a-13:0/0:0); NAD; NADH; PA(a-13:0/i-14:0); PG(16:0/16:0); PGP(a-13:0/i-14:0); Phosphate; Pyrophosphate; Water